Lipids in Actinomyces polynesiensis MS2
Subsystem of EMBL GEMs Actinomyces polynesiensis MS2, a genome-scale metabolic model of Actinomyces polynesiensis MS2. It holds 4 reactions and 1 gene.
The model file names no subsystems; reactions are grouped by the subsystem or pathway that their identifiers have in BiGG, VMH, KEGG or MetaCyc, so a group may be only a fragment of its pathway.

1. Acetyl CoA C acyltransferase  decanoyl CoA, EC 2.3.1.16
   Acetyl-CoA + Decanoyl CoA ⇌ 3-Oxododecanoyl-CoA + CoA  (cytosol)

2. Acetyl CoA C acyltransferase  dodecanoyl CoA
   Acetyl-CoA + Dodecanoyl CoA n C120CoA ⇌ 3-Oxotetradecanoyl-CoA + CoA  (cytosol)

3. Acyl CoA dehydrogenase  decanoyl CoA, EC 1.1.1, 1.3.99.3
   NAD+ + Decanoyl CoA ⇌ Trans-Dec-2-enoyl-CoA + H+ + NADH  (cytosol)
   Genes: WP_043536733.1

4. Acyl CoA dehydrogenase  dodecanoyl CoA
   NAD+ + Dodecanoyl CoA n C120CoA ⇌ H+ + NADH + Trans Dodec 2 enoyl CoA  (cytosol)
   Genes: WP_043536733.1